One subsystem of BiGGr 1045010_15, a genome-scale metabolic model of Escherichia coli O157 (genome 1045010.15): 18 reactions and 20 genes.
The model file names no subsystems; reactions are grouped by the subsystem or pathway that their identifiers have in BiGG, VMH, KEGG or MetaCyc, so a group may be only a fragment of its pathway.

reaction | equation | compartment | EC | gene rule | PMID
L-threonine dehydrogenase | NAD(1-) + L-threonine zwitterion → L-2-amino-3-oxobutanoic acid + hydron + NADH(2-) | cytosol | 1.1.1.103 | PEGABIJF_00224 or PEGABIJF_00252 | -
glycine C-acetyltransferase | acetyl-CoA(4-) + glycine ⇌ L-2-amino-3-oxobutanoic acid + coenzyme A(4-) | cytosol | 2.3.1.29, 2.3.1.37 | PEGABIJF_00223 | -
(S)-alpha-hydroxyglutarate dehydrogenase | (S)-2-hydroxyglutarate(2-) + NAD(1-) ⇌ 2-oxoglutarate(2-) + hydron + NADH(2-) | cytosol | 1.1.1.272, 1.1.1.399, 1.1.1. | PEGABIJF_00945 | -
(R)-alpha-hydroxyglutarate dehydrogenase | NAD(1-) + (R)-2-hydroxyglutarate(2-) ⇌ 2-oxoglutarate(2-) + hydron + NADH(2-) | cytosol | - | PEGABIJF_00945 | -
L-serine dehydrogenase | NADP(3-) + L-serine ⇌ L-3-oxoalanine zwitterion + hydron + NADPH(4-) | cytosol | 1.1.1.276 | PEGABIJF_02800 | -
D-serine dehydrogenase | NADP(3-) + D-serine ⇌ L-3-oxoalanine zwitterion + hydron + NADPH(4-) | cytosol | - | PEGABIJF_02800 | -
glycerate kinase | ATP(4-) + D-glycerate → 2-phosphonato-D-glycerate(3-) + ADP(3-) + hydron | cytosol | 2.7.1.165, 2.7.1.31 | PEGABIJF_00743 | -
phospho-L-serine phosphatase (periplasmic) | H2O + O-phosphonato-L-serine(2-) → phosphate + L-serine | periplasm | 3.1.3.3 | PEGABIJF_05059 or PEGABIJF_04377 | -
sarcosine oxidase | H2O + dioxygen + sarcosine → formaldehyde + glycine + hydrogen peroxide | cytosol | 1.5.3.1 | PEGABIJF_03423 | -
glycine hydroxymethyltransferase, reversible | L-serine + (6S)-5,6,7,8-tetrahydrofolate(2-) ⇌ glycine + H2O + (6R)-5,10-methylenetetrahydrofolate(2-) | cytosol | 2.1.2.1 | PEGABIJF_01330 | -
4-hydroxy-L-threonine aldolase | 4-hydroxy-L-threonine ⇌ (Z)-1,2-ethenediol + glycine | cytosol | - | PEGABIJF_03835 | -
N-methyltryptophan oxidase | 3-(1H-indol-3-yl)-2-(methylamino)propanoic acid + H2O + dioxygen → formaldehyde + hydrogen peroxide + L-tryptophan zwitterion | cytosol | 1.5.3.2 | PEGABIJF_03423 | -
phosphoglycerate dehydrogenase | 3-phosphonato-D-glycerate(3-) + NAD(1-) → 3-phosphonatooxypyruvate(3-) + hydron + NADH(2-) | cytosol | 1.1.1.95 | PEGABIJF_00945 | -
phosphoserine transaminase | 3-phosphonatooxypyruvate(3-) + L-glutamate(1-) → 2-oxoglutarate(2-) + O-phosphonato-L-serine(2-) | cytosol | 2.6.1.52 | PEGABIJF_03761 | -
phosphoserine phosphatase (L-serine) | H2O + O-phosphonato-L-serine(2-) → phosphate + L-serine | cytosol | 3.1.3.3 | PEGABIJF_04742 | -
L-serine deaminase | L-serine → ammonium + pyruvate | cytosol | 4.3.1.15, 4.3.1.17, 4.3.1.19 | PEGABIJF_00753 or PEGABIJF_02421 or PEGABIJF_01081 or PEGABIJF_00036 or PEGABIJF_00748 | -
D-serine deaminase | D-serine → ammonium + pyruvate | cytosol | 4.3.1.18 | PEGABIJF_01511 | -
S-2-hydroxyglutarate oxidase | (S)-2-hydroxyglutarate(2-) + dioxygen → 2-oxoglutarate(2-) + hydrogen peroxide | cytosol | - | PEGABIJF_01225 | -

Subsystem: Glycine and Serine Metabolism